protein (wtscott31/megasphaera-mjr8396c-gem): (5Z)-dodecenoate biosynthesis I
Organism: an organism or community that the file does not name
26 reactions and 5 genes.

- H+ + NADH + But-2-enoyl-[acyl-carrier protein] → NAD + Butyryl-ACP in the cytosol. Butyryl-[acyl-carrier protein]:malonyl-CoA C-acyltransferase(decarboxylating, oxoacyl- and enoyl-reducing) (EC 2.3.1.85, 2.3.1.86), encoded by WP_003809451.1 or WP_033499457.1 or WP_038444020.1 or WP_038444429.1 or WP_038445168.1. KEGG R04429; MetaNetX MNXR108883.
- H+ + Butyryl-ACP + Malonyl-acyl-carrierprotein- → CO2 + 3-Oxohexanoyl-[acp] + ACP in the cytosol. butyryl-[acyl-carrier protein]:malonyl-[acyl-carrier-protein] C-acyltransferase (decarboxylating) (EC 2.3.1.85, 2.3.1.86), encoded by WP_003809451.1 or WP_033499457.1 or WP_038444429.1 or WP_038445168.1. KEGG R04952; MetaNetX MNXR109245.
- NADP + D-3-Hydroxyhexanoyl-[acp] ⇌ H+ + NADPH + 3-Oxohexanoyl-[acp] in the cytosol. (3R)-3-Hydroxyhexanoyl-[acyl-carrier-protein]:NADP+ oxidoreductase (EC 2.3.1.85, 2.3.1.86), encoded by WP_003809451.1 or WP_033499457.1 or WP_038444020.1 or WP_038444429.1 or WP_038445168.1. KEGG R04953; MetaNetX MNXR94952.
- H+ + NADH + (2E)-Dodecenoyl-[acp] → NAD + Dodecanoyl-ACP in the cytosol. Dodecanoyl-[acyl-carrier protein]:malonyl-CoA C-acyltransferase(decarboxylating, oxoacyl- and enoyl-reducing) (EC 2.3.1.85, 2.3.1.86), encoded by WP_003809451.1 or WP_033499457.1 or WP_038444020.1 or WP_038444429.1 or WP_038445168.1. KEGG R04724; MetaNetX MNXR109080.
- H+ + Dodecanoyl-ACP + Malonyl-acyl-carrierprotein- → CO2 + 3-oxotetradecanoyl-acp + ACP in the cytosol. dodecanoyl-[acyl-carrier-protein]:malonyl-[acyl-carrier-protein] C-acyltransferase (decarboxylating) (EC 2.3.1.85, 2.3.1.86), encoded by WP_003809451.1 or WP_033499457.1 or WP_038444429.1 or WP_038445168.1. KEGG R04726; MetaNetX MNXR109082.
- NADP + HMA ⇌ H+ + NADPH + 3-oxotetradecanoyl-acp in the cytosol. (3R)-3-Hydroxytetradecanoyl-[acyl-carrier-protein]:NADP+ oxidoreductase (EC 2.3.1.85, 2.3.1.86), encoded by WP_003809451.1 or WP_033499457.1 or WP_038444020.1 or WP_038444429.1 or WP_038445168.1. KEGG R04566; MetaNetX MNXR94944.
- D-3-Hydroxyhexanoyl-[acp] ⇌ H2O + (2E)-Hexenoyl-[acp] in the cytosol. (3R)-3-Hydroxybutanoyl-[acyl-carrier-protein] hydro-lyase (EC 2.3.1.85, 2.3.1.86), encoded by WP_003809451.1 or WP_033499457.1 or WP_038444020.1 or WP_038444429.1 or WP_038445168.1. KEGG R04954; MetaNetX MNXR94887.
- H+ + NADH + (2E)-Hexenoyl-[acp] → NAD + Hexanoyl-ACP in the cytosol. Hexanoyl-[acyl-carrier protein]:malonyl-CoA C-acyltransferase(decarboxylating, oxoacyl- and enoyl-reducing) (EC 2.3.1.85, 2.3.1.86), encoded by WP_003809451.1 or WP_033499457.1 or WP_038444020.1 or WP_038444429.1 or WP_038445168.1. KEGG R04955; MetaNetX MNXR109246.
- H+ + Hexanoyl-ACP + Malonyl-acyl-carrierprotein- → CO2 + 3-oxooctanoyl-acp + ACP in the cytosol. hexanoyl-[acyl-carrier protein]:malonyl-[acyl-carrier-protein] C-acyltransferase (decarboxylating) (EC 2.3.1.85, 2.3.1.86), encoded by WP_003809451.1 or WP_033499457.1 or WP_038444429.1 or WP_038445168.1. KEGG R04957; MetaNetX MNXR109248.
- NADP + (R)-3-Hydroxyoctanoyl-[acyl-carrier protein] ⇌ H+ + NADPH + 3-oxooctanoyl-acp in the cytosol. (3R)-3-Hydroxyoctanoyl-[acyl-carrier-protein]:NADP+ oxidoreductase (EC 2.3.1.85, 2.3.1.86), encoded by WP_003809451.1 or WP_033499457.1 or WP_038444020.1 or WP_038444429.1 or WP_038445168.1. KEGG R04536; MetaNetX MNXR94953.
- R-3-hydroxypalmitoyl-acyl-carrierprotein- ⇌ H2O + (2E)-Hexadecenoyl-[acp] in the cytosol. (3R)-3-Hydroxypalmitoyl-[acyl-carrier-protein] hydro-lyase (EC 2.3.1.85, 2.3.1.86), encoded by WP_003809451.1 or WP_033499457.1 or WP_038444020.1 or WP_038444429.1 or WP_038445168.1. KEGG R04544; MetaNetX MNXR94881.
- H+ + NADH + (2E)-Hexadecenoyl-[acp] → NAD + hexadecanoyl-acp in the cytosol. Hexadecanoyl-[acyl-carrier protein]:malonyl-CoA C-acyltransferase(decarboxylating, oxoacyl- and enoyl-reducing) (EC 2.3.1.85, 2.3.1.86), encoded by WP_003809451.1 or WP_033499457.1 or WP_038444020.1 or WP_038444429.1 or WP_038445168.1. KEGG R04969; MetaNetX MNXR109258.
- (R)-3-Hydroxyoctanoyl-[acyl-carrier protein] → H2O + (2E)-Octenoyl-[acp] in the cytosol. (3R)-3-Hydroxybutanoyl-[acyl-carrier-protein] hydro-lyase (EC 2.3.1.85, 2.3.1.86), encoded by WP_003809451.1 or WP_033499457.1 or WP_038444020.1 or WP_038444429.1 or WP_038445168.1. KEGG R04537; MetaNetX MNXR94888.
- H+ + NADH + (2E)-Octenoyl-[acp] → NAD + Octanoyl-ACP in the cytosol. Octanoyl-[acyl-carrier protein]:malonyl-CoA C-acyltransferase(decarboxylating, oxoacyl- and enoyl-reducing) (EC 2.3.1.85, 2.3.1.86), encoded by WP_003809451.1 or WP_033499457.1 or WP_038444020.1 or WP_038444429.1 or WP_038445168.1. KEGG R04958; MetaNetX MNXR109249.
- H+ + Octanoyl-ACP + Malonyl-acyl-carrierprotein- → CO2 + 3-oxodecanoyl-acp + ACP in the cytosol. Octanoyl-[acyl-carrier protein]:malonyl-[acyl-carrier-protein] C-acyltransferase (decarboxylating) (EC 2.3.1.85, 2.3.1.86), encoded by WP_003809451.1 or WP_033499457.1 or WP_038444429.1 or WP_038445168.1. KEGG R04960; MetaNetX MNXR109251.
- H+ + NADPH + 3-oxodecanoyl-acp → NADP + (R)-3-Hydroxydecanoyl-[acyl-carrier protein] in the cytosol. (3R)-3-Hydroxydecanoyl-[acyl-carrier-protein]:NADP+ oxidoreductase (EC 2.3.1.85, 2.3.1.86), encoded by WP_003809451.1 or WP_033499457.1 or WP_038444020.1 or WP_038444429.1 or WP_038445168.1. KEGG R04534; MetaNetX MNXR94941.
- (R)-3-Hydroxydecanoyl-[acyl-carrier protein] ⇌ H2O + (2E)-Decenoyl-[acp] in the cytosol. (3R)-3-Hydroxybutanoyl-[acyl-carrier-protein] hydro-lyase (EC 2.3.1.85, 2.3.1.86), encoded by WP_003809451.1 or WP_033499457.1 or WP_038444020.1 or WP_038444429.1 or WP_038445168.1. KEGG R04535; MetaNetX MNXR94876.
- H+ + NADH + (2E)-Decenoyl-[acp] → NAD + Decanoyl-ACP in the cytosol. Decanoyl-[acyl-carrier protein]:malonyl-CoA C-acyltransferase(decarboxylating, oxoacyl- and enoyl-reducing) (EC 2.3.1.85, 2.3.1.86), encoded by WP_003809451.1 or WP_033499457.1 or WP_038444020.1 or WP_038444429.1 or WP_038445168.1. KEGG R04961; MetaNetX MNXR109252.
- H+ + Decanoyl-ACP + Malonyl-acyl-carrierprotein- → CO2 + 3-oxododecanoyl-acp + ACP in the cytosol. Decanoyl-[acyl-carrier protein]:malonyl-[acyl-carrier-protein] C-acyltransferase (decarboxylating) (EC 2.3.1.85, 2.3.1.86), encoded by WP_003809451.1 or WP_033499457.1 or WP_038444429.1 or WP_038445168.1. KEGG R04963; MetaNetX MNXR109254.
- NADP + D-3-Hydroxydodecanoyl-[acp] ⇌ H+ + NADPH + 3-oxododecanoyl-acp in the cytosol. (3R)-3-Hydroxydodecanoyl-[acyl-carrier-protein]:NADP+ oxidoreductase (EC 2.3.1.85, 2.3.1.86), encoded by WP_003809451.1 or WP_033499457.1 or WP_038444020.1 or WP_038444429.1 or WP_038445168.1. KEGG R04964; MetaNetX MNXR94942.
- HMA ⇌ H2O + (2E)-Tetradecenoyl-[acp] in the cytosol. (3R)-3-Hydroxypalmitoyl-[acyl-carrier-protein] hydro-lyase (EC 2.3.1.85, 2.3.1.86), encoded by WP_003809451.1 or WP_033499457.1 or WP_038444020.1 or WP_038444429.1 or WP_038445168.1. KEGG R04568; MetaNetX MNXR94879.
- H+ + NADH + (2E)-Tetradecenoyl-[acp] → NAD + Myristoyl-ACP in the cytosol. Tetradecanoyl-[acyl-carrier protein]:malonyl-CoA C-acyltransferase(decarboxylating, oxoacyl- and enoyl-reducing) (EC 2.3.1.85, 2.3.1.86), encoded by WP_003809451.1 or WP_033499457.1 or WP_038444020.1 or WP_038444429.1 or WP_038445168.1. KEGG R04966; MetaNetX MNXR109255.
- H+ + Myristoyl-ACP + Malonyl-acyl-carrierprotein- → CO2 + 3-oxohexadecanoyl-acp + ACP in the cytosol. Tetradecanoyl-[acyl-carrier protein]:malonyl-[acyl-carrier-protein] C-acyltransferase (decarboxylating) (EC 2.3.1.85, 2.3.1.86), encoded by WP_003809451.1 or WP_033499457.1 or WP_038444429.1 or WP_038445168.1. KEGG R04968; MetaNetX MNXR109257.
- NADP + R-3-hydroxypalmitoyl-acyl-carrierprotein- ⇌ H+ + NADPH + 3-oxohexadecanoyl-acp in the cytosol. (3R)-3-Hydroxypalmitoyl-[acyl-carrier-protein]:NADP+ oxidoreductase (EC 2.3.1.85, 2.3.1.86), encoded by WP_003809451.1 or WP_033499457.1 or WP_038444020.1 or WP_038444429.1 or WP_038445168.1. KEGG R04543; MetaNetX MNXR94946.
- NADP + (R)-3-Hydroxybutanoyl-[acyl-carrier protein] ⇌ H+ + NADPH + Acetoacetyl-ACP in the cytosol. (3R)-3-Hydroxybutanoyl-[acyl-carrier protein]:NADP+ oxidoreductase (EC 2.3.1.85, 2.3.1.86), encoded by WP_003809451.1 or WP_033499457.1 or WP_038444020.1 or WP_038444429.1 or WP_038445168.1. KEGG R04533; MetaNetX MNXR94951.
- H+ + Malonyl-acyl-carrierprotein- + Acetyl-ACP → CO2 + Acetoacetyl-ACP + ACP in the cytosol. Acyl-[acyl-carrier-protein]:malonyl-[acyl-carrier-protein] C-acyltransferase (decarboxylating) (EC 2.3.1.85, 2.3.1.86), encoded by WP_003809451.1 or WP_033499457.1 or WP_038444429.1 or WP_038445168.1. KEGG R04355; MetaNetX MNXR100912.